Odoribacter_splanchnicus_1651_6_DSM_20712 (opencobra/cobratoolbox): Galactose metabolism
Organism: Odoribacter splanchnicus
5 reactions and 10 genes.

1. b-galactosidase, EC 3.2.1.108, 3.2.1.23
   H2O + Lactose => D-Galactose + D-glucose  (cytosol)
   Genes: 709991.5.peg.1695 or 709991.5.peg.2363 or 709991.5.peg.1696 or 709991.5.peg.2998 or 709991.5.peg.3285

2. Galactokinase
   ATP + D-Galactose => ADP + (2R,3R,4S,5R,6R)-3,4,5-trihydroxy-6-(hydroxymethyl)oxan-2-yl phosphate + H+  (cytosol)
   Genes: 709991.5.peg.2224 or 709991.5.peg.31

3. UDPglucose-Hexose-1-Phosphate Uridylyltransferase, EC 2.7.7.12
   (2R,3R,4S,5R,6R)-3,4,5-trihydroxy-6-(hydroxymethyl)oxan-2-yl phosphate + UDPglucose <=> D-Glucose 1-phosphate + UDP-D-galactose(2-)  (cytosol)

4. UTP-glucose-1-phosphate uridylyltransferase (irreversible), EC 2.7.7.64, 2.7.7.9
   D-Glucose 1-phosphate + H+ + UTP => Diphosphate + UDPglucose  (cytosol)

5. UDPglucose 4-Epimerase, EC 5.1.3.2
   UDPglucose <=> UDP-D-galactose(2-)  (cytosol)
   Genes: 709991.5.peg.3341 or 709991.5.peg.3798 or 709991.5.peg.3203

Genes: 709991.5.peg.2224, 709991.5.peg.31, 709991.5.peg.1695, 709991.5.peg.2363, 709991.5.peg.1696, 709991.5.peg.2998, 709991.5.peg.3285, 709991.5.peg.3341, 709991.5.peg.3798, 709991.5.peg.3203